Pathway: Glutathione metabolism - Streptococcus gallolyticus subsp. gallolyticus ATCC BAA-2069
KEGG pathway sgg00480
Organism: Streptococcus gallolyticus subsp. gallolyticus ATCC BAA-2069 (Prokaryotes > Bacteria > Bacilli > Streptococcus)
Projected from a reference pathway through KEGG orthologs, so not all of it need apply to this organism.
Only part of this genome's gene assignments is listed here.
Class: Metabolism > Metabolism of other amino acids

[Reactions]
- L-Glutamate => gamma-L-Glutamyl-L-cysteine. ATP + L-Glutamate + L-Cysteine <=> ADP + Orthophosphate + gamma-L-Glutamyl-L-cysteine (R00894, EC 6.3.2.2). Catalysed by glutamate---cysteine ligase / glutathione synthase: gshA (SGGBAA2069_c21330).
- gamma-L-Glutamyl-L-cysteine => Glutathione. ATP + gamma-L-Glutamyl-L-cysteine + Glycine <=> ADP + Orthophosphate + Glutathione (R00497, EC 6.3.2.3). Catalysed by glutamate---cysteine ligase / glutathione synthase: gshA.
- Glutathione => Glutathione disulfide. Hydrogen peroxide + 2 Glutathione <=> Glutathione disulfide + 2 H2O (R00274, EC 1.11.1.9). Catalysed by glutathione peroxidase: bsaA (SGGBAA2069_c15410).
- Cys-Gly => Glycine + L-Cysteine. Cys-Gly + H2O <=> L-Cysteine + Glycine (R00899, EC 3.4.11.2). Catalysed by aminopeptidase N: pepN (SGGBAA2069_c11310).
- R-S-Cysteinylglycine => S-Substituted L-cysteine + Glycine. R-S-Cysteinylglycine + H2O <=> S-Substituted L-cysteine + Glycine (R04951, EC 3.4.11.2). Catalysed by aminopeptidase N: pepN.
- NADP+ => NADPH. Isocitrate + NADP+ <=> 2-Oxoglutarate + CO2 + NADPH + H+ (R00267, EC 1.1.1.42). Catalysed by isocitrate dehydrogenase: icd (SGGBAA2069_c06670).
